Path2Models BMID000000141185: genome-scale metabolic model of Mycoplasma hyopneumoniae (strain J / ATCC 25934 / NCTC 10110)
Generated automatically from KEGG and MetaCyc with the SuBliMinaL Toolbox for the Path2Models project (PMID 24180668). The file also holds 542 placeholder transport steps without genes, one for each metabolite, which are not listed.

The model has 426 reactions, 1027 metabolites and 290 genes. Metabolites by compartment: intracellular 498, extracellular 496, biomass 33.
The model assigns no subsystems; reactions are grouped by the KEGG pathway of their KEGG reaction, so a group may be only a fragment of its pathway. Arrows are two-way because the pipeline did not curate directions.

Subsystems (reactions, genes):
- Reactions with no subsystem: 141, 91
- Purine metabolism: 50, 34
- Pyrimidine metabolism: 41, 38
- Glycolysis / Gluconeogenesis: 32, 33
- Aminoacyl-tRNA biosynthesis: 25, 47
- Pyruvate metabolism: 19, 16
- Nicotinate and nicotinamide metabolism: 18, 9
- Pentose phosphate pathway: 15, 22
- Citrate cycle (TCA cycle): 14, 8
- Methane metabolism: 13, 23
- Carbon fixation in photosynthetic organisms: 12, 20
- Fructose and mannose metabolism: 12, 14
- Amino sugar and nucleotide sugar metabolism: 11, 11
- Glycerophospholipid metabolism: 11, 10
- Inositol phosphate metabolism: 9, 9
- Carbon fixation pathways in prokaryotes: 9, 12
- Propanoate metabolism: 8, 5
- Galactose metabolism: 7, 3
- Pentose and glucuronate interconversions: 6, 11
- Ascorbate and aldarate metabolism: 6, 13
- Glycerolipid metabolism: 6, 5
- Glycine, serine and threonine metabolism: 5, 6
- Starch and sucrose metabolism: 5, 4
- Valine, leucine and isoleucine degradation: 5, 6
- Glyoxylate and dicarboxylate metabolism: 5, 3
- Cysteine and methionine metabolism: 5, 10
- One carbon pool by folate: 4, 2
- Butanoate metabolism: 4, 5
- Selenocompound metabolism: 3, 2
- Polycyclic aromatic hydrocarbon degradation: 3, 1
- Riboflavin metabolism: 3, 1
- Alanine, aspartate and glutamate metabolism: 3, 1
- Taurine and hypotaurine metabolism: 2, 4
- Glutathione metabolism: 2, 1
- Streptomycin biosynthesis: 2, 3
- beta-Alanine metabolism: 2, 1
- Lipoic acid metabolism: 2, 4
- Tryptophan metabolism: 2, 1
- Pantothenate and CoA biosynthesis: 2, 2
- Cyanoamino acid metabolism: 1, 2
- Butirosin and neomycin biosynthesis: 1, 1
- Porphyrin and chlorophyll metabolism: 1, 2
- Biosynthesis of ansamycins: 1, 1
- Arginine and proline metabolism: 1, 1
- Styrene degradation: 1, 1
- Phenylalanine metabolism: 1, 0
- Benzoate degradation: 1, 0
- Dioxin degradation: 1, 0
- Xylene degradation: 1, 0

Biomass reaction BIOMASS_REACTION: glycine + L-tyrosine zwitterion + L-aspartate(1-) + L-lysinium(1+) + L-threonine zwitterion + L-isoleucine zwitterion + L-leucine zwitterion + L-valine zwitterion + L-argininium(1+) + L-asparagine zwitterion + glutamate(1-) + L-glutamine zwitterion + L-proline + L-histidine zwitterion + L-alanine zwitterion + L-serine + L-cysteine zwitterion + L-methionine zwitterion + L-phenylalanine + L-tryptophan zwitterion + AMP + GMP(3-) + CMP + UMP(2-) + dAMP + dGMP(2-) + dCMP(2-) + dTMP + glycogen + ATP => ADP + phosphate + biomass